Ubiquinone and other terpenoid-quinone biosynthesis in Staphylococcus aureus subsp aureus RN4220
Subsystem of AGORA2 Staphylococcus aureus subsp aureus RN4220, a genome-scale metabolic model of Staphylococcus aureus subsp aureus RN4220, version 2.01. It holds 24 reactions and 11 genes.

1. Hydroxybenzoate octaprenyltransferase, EC 2.5.1.39
   4-hydroxybenzoate + all-trans-Octaprenyl diphosphate → 3-Octaprenyl-4-hydroxybenzoate + Diphosphate  (cytosol)

2. Octaprenyl-hydroxybenzoate decarboxylase, EC 4.1.1.-
   3-Octaprenyl-4-hydroxybenzoate + H+ → 2-Octaprenylphenol + CO2  (cytosol)

3. 2-Octaprenylphenol hydroxylase (anaerobic)
   2-Octaprenylphenol + 2 ATP + 3 H2O + NAD+ → 2-Octaprenyl-6-hydroxyphenol + 2 ADP + 3 H+ + NADH + 2 phosphate  (cytosol)

4. 2-octaprenyl-6-hydroxyphenol methylase, EC 2.1.1.222, 2.1.1.64
   2-Octaprenyl-6-hydroxyphenol + S-Adenosyl-L-methionine → 2-Octaprenyl-6-methoxyphenol + S-Adenosyl-L-homocysteine + H+  (cytosol)

5. 2-octaprenyl-6-methoxyphenol hydroxylase (anaerobic), EC 1.14.13.-
   2-Octaprenyl-6-methoxyphenol + 2 ATP + 3 H2O + NAD+ → 2-Octaprenyl-6-methoxy-1,4-benzoquinol + 2 ADP + 3 H+ + NADH + 2 phosphate  (cytosol)

6. 2-Octaprenyl-6-methoxy-benzoquinol methylase, EC 2.1.1.201
   2-Octaprenyl-6-methoxy-1,4-benzoquinol + S-Adenosyl-L-methionine → 2-Octaprenyl-3-methyl-6-methoxy- 1,4-benzoquinol + S-Adenosyl-L-homocysteine + H+  (cytosol)

7. 2-Octaprenyl-3-methyl-6-methoxy-1,4-benzoquinol hydroxylase (anaerobic), EC 1.14.13.-
   2-Octaprenyl-3-methyl-6-methoxy- 1,4-benzoquinol + 2 ATP + 3 H2O + NAD+ → 2-Octaprenyl-3-methyl-5-hydroxy-6-methoxy-1,4-benzoquinol + 2 ADP + 3 H+ + NADH + 2 phosphate  (cytosol)

8. 3-Dimethylubiquinonol 3-methyltransferase, EC 2.1.1.64
   2-Octaprenyl-3-methyl-5-hydroxy-6-methoxy-1,4-benzoquinol + S-Adenosyl-L-methionine → S-Adenosyl-L-homocysteine + H+ + Ubiquinol-8  (cytosol)

9. S-adenosylmethione,2-demthylmenaquinone methyltransferase (menaquinone 7)
   S-Adenosyl-L-homocysteine + Menaquinol 7 + NADP+ → 2-Demethylmenaquinone 7 + S-Adenosyl-L-methionine + NADPH  (cytosol)

10. 1,4-dihydroxy-2-naphthoate polyprenyltransferase, EC 2.5.1.74
   2-Demethylmenaquinone 7 + CO2 + NADH + Diphosphate → 1,4-Dihydroxy-2-naphthoate + all-trans-Heptaprenyl diphosphate + NAD+  (cytosol)

11. 1,4-dihydroxy-2-naphthoate octaprenyltransferase
   1,4-Dihydroxy-2-naphthoate + all-trans-Octaprenyl diphosphate → 2-Demethylmenaquinone 8 + CO2 + H+ + Diphosphate  (cytosol)
   Genes: 561307.5.702.peg

12. S-adenosylmethione:2-demthylmenaquinone methyltransferase (menaquinone 8)
   2-Demethylmenaquinone 8 + S-Adenosyl-L-methionine ⇌ S-Adenosyl-L-homocysteine + H+ + Menaquinone 8  (cytosol)
   Genes: 561307.5.669.peg or 561307.5.1725.peg

13. 1,4-dihydroxy-2-naphthoate octaprenyltransferase, EC 2.5.1.74
   1,4-Dihydroxy-2-naphthoate + H+ + all-trans-Octaprenyl diphosphate → 2-Demethylmenaquinol 8 + CO2 + Diphosphate  (cytosol)

14. S-adenosylmethione:2-demthylmenaquinole methyltransferase (menaquinone 8), EC 2.1.1.163
   2-Demethylmenaquinol 8 + S-Adenosyl-L-methionine → S-Adenosyl-L-homocysteine + H+ + Menaquinol 8  (cytosol)

15. 2 succinyl 6 hydroxy 2 4 cyclohexadiene 1 carboxylate synthase, EC 4.2.99.20, 2.2.1.9
   2-Oxoglutarate + H+ + Isochorismate ⇌ 2-Succinyl-6-hydroxy-2,4-cyclohexadiene-1-carboxylate + CO2 + Pyruvate  (cytosol)

16. O-succinylbenzoate-CoA synthase, EC 4.2.1.-
   2-Succinyl-6-hydroxy-2,4-cyclohexadiene-1-carboxylate → H2O + o-Succinylbenzoate  (cytosol)
   Genes: GG5_RS0107130

17. o-succinylbenzoate-CoA ligase, EC 6.2.1.26
   ATP + CoA + o-Succinylbenzoate → AMP + Diphosphate + O-Succinylbenzoyl-CoA  (cytosol)
   Genes: 561307.5.1295.peg

18. 1,4-dihydroxy-2-naphthoyl-CoA synthase
   H+ + O-Succinylbenzoyl-CoA → 1,4-Dihydroxy-2-naphthoyl-CoA + H2O  (cytosol)
   Genes: GG5_RS0103885

19. 1,4-dihydroxy-2-naphthoyl-CoA hydrolase
   1,4-Dihydroxy-2-naphthoyl-CoA + H2O → CoA + 1,4-Dihydroxy-2-naphthoate + H+  (cytosol)
   Genes: 561307.5.56.peg

20. naphthoate synthase, EC 4.1.3.36
   O-Succinylbenzoyl-CoA → CoA + 1,4-Dihydroxy-2-naphthoate  (cytosol)
   Genes: 561307.5.706.peg

21. 4-hydroxybenzoate:pyruvate ligase, reversible
   4-hydroxybenzoate + Pyruvate ⇌ chorismate  (cytosol)

22. isochorismate synthase, EC 5.4.99.6
   chorismate ⇌ Isochorismate  (cytosol)
   Genes: 561307.5.703.peg

23. 2-succinyl-5-enolpyruvyl-6-hydroxy-3-cyclohexene-1-carboxylic-acid synthase, EC 2.2.1.9
   2-Oxoglutarate + H+ + Isochorismate → 2-Succinyl-5-enolpyruvyl-6-hydroxy-3-cyclohexene-1-carboxylate + CO2  (cytosol)
   Genes: 561307.5.704.peg

24. 2-succinyl-6-hydroxy-2,4-cyclohexadiene-1-carboxylate synthase, EC 4.2.99.20
   2-Succinyl-5-enolpyruvyl-6-hydroxy-3-cyclohexene-1-carboxylate → 2-Succinyl-6-hydroxy-2,4-cyclohexadiene-1-carboxylate + Pyruvate  (cytosol)
   Genes: 561307.5.705.peg

Genes: 561307.5.669.peg, 561307.5.1725.peg, 561307.5.702.peg, GG5_RS0103885, 561307.5.703.peg, 561307.5.56.peg, 561307.5.706.peg, 561307.5.704.peg, 561307.5.705.peg, 561307.5.1295.peg, GG5_RS0107130